423212.4 (emmamglass/PATHGENN): Steroid biosynthesis
Organism: Legionella pneumophila 2300/99 Alcoy
6 reactions and 3 genes.
The model file names no subsystems; reactions are grouped by the subsystem or pathway that their identifiers have in BiGG, VMH, KEGG or MetaCyc, so a group may be only a fragment of its pathway.
Gene identifiers with a prefix, such as ccx:COCOR_05517, appear to be sequence matches in KEGG and can belong to other species.

reaction | equation | compartment | EC | gene rule | PMID
rxn37933_c: Farnesyl-diphosphate:farnesyl-diphosphate farnesyltransferase | 2 Farnesyldiphosphate => PPi + H+ + Presqualene diphosphate | cytosol | 2.5.1.-, 2.5.1.103, 2.5.1.21 | ccx:COCOR_05517 | -
rxn38677_c: SQS | Presqualene diphosphate + NADPH => Supraene + NADP + PPi | cytosol | 1.3.1.96, 2.5.1.21 | ccx:COCOR_05517 | -
rxn15679_c: 5alpha-cholest-7-en-3beta-ol, NAD(P)H:oxygen 5-oxidoreductase | Episterol + NADP <=> 5-Dehydroepisterol + NADPH + H+ | cytosol | 1.14.21.6 | hch:HCH_01597 or hhy:Halhy_6584 | -
rxn33738_c: R07491 | Episterol <=> 2 H+ + 5-Dehydroepisterol | cytosol | 1.14.21.6, 1.3.3.- | hch:HCH_01597 or hhy:Halhy_6584 | -
rxn07317_c: rxn07317 | delta7-Avenasterol <=> 5-Dehydroavenasterol + 2 H+ | cytosol | 1.14.21.6 | hch:HCH_01597 or hhy:Halhy_6584 | -
rxn35629_c: Delta7-Sterol-C5(6)-Desaturase | Lathosterol + NADPH + O2 + H+ => Provitamin D3 + 2 H2O + NADP | cytosol | 1.14.21.6 | hch:HCH_01597 or hhy:Halhy_6584 | -

Genes: ccx:COCOR_05517, hch:HCH_01597, hhy:Halhy_6584